A KEGG organism pathway
Organism: Encephalitozoon cuniculi (Eukaryotes > Fungi > Fungi incertae sedis > Microsporidia)
The steps and any description are KEGG's general ones. This genome's genes are matched to them by orthology.

Reaction sequence 1
1. Glycerone phosphate <=> D-Glyceraldehyde 3-phosphate. D-Glyceraldehyde 3-phosphate <=> Glycerone phosphate (R01015, EC 5.3.1.1). Catalysed by triosephosphate isomerase (TIM): ECU11_0230.
2. D-Glyceraldehyde 3-phosphate <=> 3-Phospho-D-glyceroyl phosphate. D-Glyceraldehyde 3-phosphate + Orthophosphate + NAD+ <=> 3-Phospho-D-glyceroyl phosphate + NADH + H+ (R01061, EC 1.2.1.12). Catalysed by glyceraldehyde 3-phosphate dehydrogenase (phosphorylating): ECU07_0800.
3. 3-Phospho-D-glyceroyl phosphate <=> 3-Phospho-D-glycerate. ATP + 3-Phospho-D-glycerate <=> ADP + 3-Phospho-D-glyceroyl phosphate (R01512, EC 2.7.2.3). Catalysed by phosphoglycerate kinase: ECU05_0320.
4. 3-Phospho-D-glycerate <=> 2-Phospho-D-glycerate. 2-Phospho-D-glycerate <=> 3-Phospho-D-glycerate (R01518, EC 5.4.2.12). Catalysed by 2,3-bisphosphoglycerate-independent phosphoglycerate mutase: ECU10_1060.
5. 2-Phospho-D-glycerate <=> Phosphoenolpyruvate. 2-Phospho-D-glycerate <=> Phosphoenolpyruvate + H2O (R00658, EC 4.2.1.11). Catalysed by enolase 1/2/3: ECU10_1690.
6. Phosphoenolpyruvate => Pyruvate. ATP + Pyruvate <=> ADP + Phosphoenolpyruvate (R00200, EC 2.7.1.40). Catalysed by pyruvate kinase: ECU09_0640.

Reaction sequence 2 (genes listed for only part of it)
1. D-Fructose 6-phosphate + D-Glyceraldehyde 3-phosphate <=> D-Erythrose 4-phosphate + D-Xylulose 5-phosphate (R01067, EC 2.2.1.1). Catalysed by transketolase: ECU06_0120.
2. D-Erythrose 4-phosphate + D-Fructose 6-phosphate <=> Sedoheptulose 7-phosphate + D-Glyceraldehyde 3-phosphate. Reaction R08575. No gene is listed for this step.
3. Sedoheptulose 7-phosphate + D-Glyceraldehyde 3-phosphate <=> D-Ribose 5-phosphate + D-Xylulose 5-phosphate (R01641, EC 2.2.1.1). Catalysed by transketolase: ECU06_0120.
4. D-Xylulose 5-phosphate <=> D-Ribulose 5-phosphate. D-Ribulose 5-phosphate <=> D-Xylulose 5-phosphate (R01529, EC 5.1.3.1). Catalysed by ribulose-phosphate 3-epimerase: ECU06_1040.
5. D-Ribulose 5-phosphate <=> D-Ribose 5-phosphate. D-Ribose 5-phosphate <=> D-Ribulose 5-phosphate (R01056, EC 5.3.1.6). Catalysed by ribose 5-phosphate isomerase A: ECU10_0180.

Further reactions
D-Fructose 6-phosphate <=> D-Fructose 1,6-bisphosphate. ATP + D-Fructose 6-phosphate <=> ADP + D-Fructose 1,6-bisphosphate (R00756, EC 2.7.1.11). Catalysed by 6-phosphofructokinase 1: ECU03_0680.
D-Fructose 1,6-bisphosphate <=> D-Glyceraldehyde 3-phosphate. D-Fructose 1,6-bisphosphate <=> Glycerone phosphate + D-Glyceraldehyde 3-phosphate (R01068, EC 4.1.2.13). Catalysed by fructose-bisphosphate aldolase, class I: ECU01_0240.
Glycine <=> L-Serine. 5,10-Methylenetetrahydrofolate + Glycine + H2O <=> Tetrahydrofolate + L-Serine (R00945, EC 2.1.2.1). Catalysed by glycine hydroxymethyltransferase: ECU01_0190, ECU01_1420.

Name of this pathway: Biosynthesis of amino acids - Encephalitozoon cuniculi
KEGG pathway ecu01230
Class: Pathway map

This map presents a modular architecture of the biosynthesis pathways of twenty amino acids, which may be viewed as consisting of the core part and its extensions. The core part is the KEGG module for conversion of three-carbon compounds from glyceraldehyde-3P to pyruvate, together with the pathways around serine and glycine. This KEGG module is the most conserved one in the KEGG MODULE database and is found in almost all the completely sequenced genomes. The extensions are the pathways containing the reaction modules RM001, RM033, RM032, and RM002 for biosynthesis of branched-chain amino acids (left) and basic amino acids (bottom), and the pathways for biosynthesis of histidine and aromatic amino acids (top right). It is interesting to note that the so-called essential amino acids that cannot be synthesized in human and other organisms generally appear in these extensions. Furthermore, the bottom extension of basic amino acids appears to be most divergent containing multiple pathways for lysine biosynthesis and multiple gene sets for arginine biosynthesis.

Modules complete in this genome
Glycolysis, core module involving three-carbon compounds (M00002)
